One subsystem of GSMM_BcATCC14579_C6 (alexjouvett/GSMM_BcATCC14579_C6), a genome-scale metabolic model of an organism or community that the file does not name: 27 reactions and 38 genes.
The model file names no subsystems; reactions are grouped by the subsystem or pathway that their identifiers have in BiGG, VMH, KEGG or MetaCyc, so a group may be only a fragment of its pathway.

reaction | equation | compartment | EC | gene rule | PMID
Calcium transport via ABC system | ATP [cytosol] + H2O [cytosol] + Calcium [extracellular space] => ADP [cytosol] + Calcium [cytosol] + H+ [cytosol] + Phosphate [cytosol] | several | 3.6.3.8 | G_WP_000073726_1 | -
Cytochrome oxidase bd (ubiquinol-8: 2 protons) | 2 H+ [cytosol] + 0.5 O2 [cytosol] + Ubiquinol-8 [cytosol] => H2O [cytosol] + Ubiquinone-8 [cytosol] + 2 H+ [extracellular space] | several | - | G_WP_001167324_1 | -
Glycerol-3-phosphate dehydrogenase (ubiquinone-8) | Glycerol 3-phosphate + Ubiquinone-8 => Dihydroxyacetone phosphate + Ubiquinol-8 | cytosol | - | G_WP_000182617_1 | -
Glycerol-3-phosphate dehydrogenase (demethylmenaquinone-8) | 2-Demethylmenaquinone 8 + Glycerol 3-phosphate => 2-Demethylmenaquinol 8 + Dihydroxyacetone phosphate | cytosol | 1.1.99.5 | G_WP_000182617_1 | -
L-Lactate dehydrogenase (ubiquinone) | L-Lactate + Ubiquinone-8 => Pyruvate + Ubiquinol-8 | cytosol | 1.1.2.3 | G_WP_000061930_1 and G_WP_000147185_1 and G_WP_000869148_1 | -
NADH2r | H+ + Nicotinamide adenine dinucleotide - reduced + Ubiquinone => Nicotinamide adenine dinucleotide + Ubiquinol | cytosol | - | G_WP_000236331_1 | -
NADH dehydrogenase (ubiquinone-8 ) | H+ + Nicotinamide adenine dinucleotide - reduced + Ubiquinone-8 => Nicotinamide adenine dinucleotide + Ubiquinol-8 | cytosol | - | G_WP_000236331_1 or (G_WP_000558806_1 and G_WP_000857310_1 and G_WP_000908940_1) | -
NADH dehydrogenase (demethylmenaquinone-8 & 2.8 protons) | 2-Demethylmenaquinone 8 [cytosol] + 3.8 H+ [cytosol] + Nicotinamide adenine dinucleotide - reduced [cytosol] => 2-Demethylmenaquinol 8 [cytosol] + Nicotinamide adenine dinucleotide [cytosol] + 2.8 H+ [extracellular space] | several | 1.6.5.3 | G_WP_000558806_1 and G_WP_000857310_1 and G_WP_000908940_1 | -
NADH dehydrogenase (demethylmenaquinone-8 & 0 protons) | 2-Demethylmenaquinone 8 + H+ + Nicotinamide adenine dinucleotide - reduced => 2-Demethylmenaquinol 8 + Nicotinamide adenine dinucleotide | cytosol | - | G_WP_000236331_1 or (G_WP_000558806_1 and G_WP_000857310_1 and G_WP_000908940_1) | -
NADPH Quinone Reductase (Ubiquinone-8) | H+ + Nicotinamide adenine dinucleotide phosphate - reduced + Ubiquinone-8 => Nicotinamide adenine dinucleotide phosphate + Ubiquinol-8 | cytosol | - | G_WP_000645267_1 or G_WP_000789193_1 | -
NADPH Quinone Reductase (2-Demethylmenaquinone-8) | 2-Demethylmenaquinone 8 + H+ + Nicotinamide adenine dinucleotide phosphate - reduced => 2-Demethylmenaquinol 8 + Nicotinamide adenine dinucleotide phosphate | cytosol | - | G_WP_000789193_1 | -
Nitrate reductase (Ubiquinol-8) | 2 H+ [cytosol] + Nitrate [cytosol] + Ubiquinol-8 [cytosol] => H2O [cytosol] + Nitrite [cytosol] + Ubiquinone-8 [cytosol] + 2 H+ [extracellular space] | several | - | G_WP_000969212_1 | -
Nitrite Reductase (NADH) | 5 H+ + 3 Nicotinamide adenine dinucleotide - reduced + Nitrite => 2 H2O + 3 Nicotinamide adenine dinucleotide + Ammonium | cytosol | 1.7.1.4 | G_WP_000581982_1 and G_WP_000746941_1 | -
QRr | H+ + Nicotinamide adenine dinucleotide phosphate - reduced + Ubiquinone => Nicotinamide adenine dinucleotide phosphate + Ubiquinol | cytosol | - | G_WP_000644620_1 | -
Succinate dehyrdogenase | Flavin adenine dinucleotide reduced + Ubiquinone-8 => Flavin adenine dinucleotide oxidized + Ubiquinol-8 | cytosol | - | G_WP_000676751_1 | -
Thioredoxin reductase (NADPH) | H+ + Nicotinamide adenine dinucleotide phosphate - reduced + Oxidized thioredoxin => Nicotinamide adenine dinucleotide phosphate + Reduced thioredoxin | cytosol | 1.8.1.9 | G_WP_000599501_1 or G_WP_000658787_1 or G_WP_000719879_1 or G_WP_000829785_1 or G_WP_000838193_1 or G_WP_001018943_1 or G_WP_001078295_1 or G_WP_001168520_1 or G_WP_001288078_1 | -
Cytochrome oxidase bd (menaquinol-8: 2 protons) (periplasm) | 2 H+ [cytosol] + Menaquinol 8 [cytosol] + 0.5 O2 [cytosol] => H2O [cytosol] + Menaquinone 8 [cytosol] + 2 H+ [periplasm] | several | - | G_WP_000017662_1 and G_WP_000824039_1 and G_WP_001286188_1 | -
Glycerol-3-phosphate dehydrogenase (menaquinone-8) | Glycerol 3-phosphate + Menaquinone 8 => Dihydroxyacetone phosphate + Menaquinol 8 | cytosol | - | G_WP_000182617_1 | -
Nitrate reductase (Menaquinol-8) | 2 H+ [cytosol] + Menaquinol 8 [cytosol] + Nitrate [cytosol] => H2O [cytosol] + Menaquinone 8 [cytosol] + Nitrite [cytosol] + 2 H+ [extracellular space] | several | - | G_WP_000969212_1 | -
L-Lactate dehydrogenase (menaquinone) | L-Lactate + Menaquinone 8 => Menaquinol 8 + Pyruvate | cytosol | 1.1.2.3 | G_WP_000061930_1 and G_WP_000147185_1 and G_WP_000869148_1 | -
NADH dehydrogenase (menaquinone-8 & 0 protons) | H+ + Menaquinone 8 + Nicotinamide adenine dinucleotide - reduced => Menaquinol 8 + Nicotinamide adenine dinucleotide | cytosol | - | G_WP_000236331_1 or (G_WP_000558806_1 and G_WP_000857310_1 and G_WP_000908940_1) | -
NADH dehydrogenase (menaquinone-8 & 3 protons) (periplasm) | 4 H+ [cytosol] + Menaquinone 8 [cytosol] + Nicotinamide adenine dinucleotide - reduced [cytosol] => Menaquinol 8 [cytosol] + Nicotinamide adenine dinucleotide [cytosol] + 3 H+ [periplasm] | several | 1.6.5.3 | (G_WP_000236331_1 and G_WP_000573426_1) or (G_WP_000070263_1 and G_WP_000100077_1 and G_WP_000236331_1 and G_WP_000367459_1 and G_WP_000568230_1 and G_WP_000573426_1 and G_WP_000621434_1 and G_WP_000998926_1) | -
NADH dehydrogenase (menaquinone-8 & 2 protons) | 3 H+ [cytosol] + Menaquinone 8 [cytosol] + Nicotinamide adenine dinucleotide - reduced [cytosol] => Menaquinol 8 [cytosol] + Nicotinamide adenine dinucleotide [cytosol] + 2 H+ [extracellular space] | several | 1.6.5.3 | G_WP_000558806_1 and G_WP_000857310_1 and G_WP_000908940_1 | -
NADPH Quinone Reductase (Menaquinone-8) | H+ + Menaquinone 8 + Nicotinamide adenine dinucleotide phosphate - reduced => Menaquinol 8 + Nicotinamide adenine dinucleotide phosphate | cytosol | - | G_WP_000789193_1 | -
Cytochrome oxidase bd (plastocianine-8  2 protons) (periplasm) | 0.5 O2 + Plastoquinol => H2O + Plastoquinone | periplasm | - | - | -
NAD(P)H dehydrogenase (plastoquinone-8 & 3 protons) (periplasm) | 4 H+ [cytosol] + Nicotinamide adenine dinucleotide phosphate - reduced [cytosol] + Plastoquinone [periplasm] => Nicotinamide adenine dinucleotide phosphate [cytosol] + 3 H+ [periplasm] + Plastoquinol [periplasm] | several | - | G_WP_000070263_1 and G_WP_000100077_1 and G_WP_000179273_1 and G_WP_000621434_1 and G_WP_001012812_1 | -
NAD(P)H dehydrogenase (plastoquinone-8 & 3 protons) (periplasm) | 4 H+ [cytosol] + Nicotinamide adenine dinucleotide - reduced [cytosol] + Plastoquinone [periplasm] => Nicotinamide adenine dinucleotide [cytosol] + 3 H+ [periplasm] + Plastoquinol [periplasm] | several | - | G_WP_000070263_1 and G_WP_000100077_1 and G_WP_000179273_1 and G_WP_000621434_1 and G_WP_001012812_1 | -

Genes: G_WP_000073726_1, G_WP_001167324_1, G_WP_000017662_1, G_WP_000824039_1, G_WP_001286188_1, G_WP_000182617_1, G_WP_000061930_1, G_WP_000147185_1, G_WP_000869148_1, G_WP_000236331_1, G_WP_000558806_1, G_WP_000857310_1, G_WP_000908940_1, G_WP_000573426_1, G_WP_000070263_1, G_WP_000100077_1, G_WP_000367459_1, G_WP_000568230_1, G_WP_000621434_1, G_WP_000998926_1, G_WP_000645267_1, G_WP_000789193_1, G_WP_000179273_1, G_WP_001012812_1, G_WP_000969212_1, G_WP_000581982_1, G_WP_000746941_1, G_WP_000644620_1, G_WP_000676751_1, G_WP_000599501_1, G_WP_000658787_1, G_WP_000719879_1, G_WP_000829785_1, G_WP_000838193_1, G_WP_001018943_1, G_WP_001078295_1, G_WP_001168520_1, G_WP_001288078_1

Subsystem: Oxidative Phosphorylation